Metabolic pathways - Maridesulfovibrio hydrothermalis (part 3 of 6)
KEGG pathway dhy01100
Organism: Maridesulfovibrio hydrothermalis (Prokaryotes > Bacteria > Thermodesulfobacteriota > Maridesulfovibrio)
The steps and any description are KEGG's general ones. This genome's genes are matched to them by orthology.
Only part of this genome's gene assignments is listed here.

Tetrahydrofolate biosynthesis, GTP => THF (module M00126, partly present):
5. 7,8-Dihydroneopterin 3'-triphosphate <=> Dihydroneopterin phosphate. Reaction R04638.
6. Dihydroneopterin phosphate <=> 7,8-Dihydroneopterin. Reaction R04621.
- Alternative to steps 5-6: 7,8-Dihydroneopterin 3'-triphosphate <=> 7,8-Dihydroneopterin. 7,8-Dihydroneopterin 3'-triphosphate + 3 H2O <=> 7,8-Dihydroneopterin + 3 Orthophosphate (R04620, EC 3.1.3.1). Catalysed by alkaline phosphatase: DESAM_22108, DESAM_22456.
7. 7,8-Dihydroneopterin <=> 6-(Hydroxymethyl)-7,8-dihydropterin. Reaction R03504.
8. 6-(Hydroxymethyl)-7,8-dihydropterin <=> 6-Hydroxymethyl-7,8-dihydropterin diphosphate. ATP + 6-(Hydroxymethyl)-7,8-dihydropterin <=> AMP + 6-Hydroxymethyl-7,8-dihydropterin diphosphate (R03503, EC 2.7.6.3). Catalysed by 2-amino-4-hydroxy-6-hydroxymethyldihydropteridine diphosphokinase: folK (DESAM_22305).
9. From the product of step 7: 6-(Hydroxymethyl)-7,8-dihydropterin <=> Dihydropteroate. 6-(Hydroxymethyl)-7,8-dihydropterin + 4-Aminobenzoate <=> Dihydropteroate + H2O (R03066, EC 2.5.1.15). Catalysed by dihydropteroate synthase: DESAM_22188.
10. From the product of step 8: 6-Hydroxymethyl-7,8-dihydropterin diphosphate <=> Dihydropteroate. 6-Hydroxymethyl-7,8-dihydropterin diphosphate + 4-Aminobenzoate <=> Diphosphate + Dihydropteroate (R03067, EC 2.5.1.15). Catalysed by dihydropteroate synthase: DESAM_22188.
11. Dihydropteroate <=> Dihydrofolate. ATP + Dihydropteroate + L-Glutamate <=> ADP + Orthophosphate + Dihydrofolate (R02237, EC 6.3.2.12, 6.3.2.17). Catalysed by dihydrofolate synthase / folylpolyglutamate synthase: DESAM_22487.
12. Dihydrofolate <=> Tetrahydrofolate. Reaction R00936 or R00939.

Lysine biosynthesis, succinyl-DAP pathway, aspartate => lysine (module M00016, partly present):
1. L-Aspartate <=> 4-Phospho-L-aspartate. Reaction R00480 (lysC), as in step 1 of module M00527.
2. 4-Phospho-L-aspartate <=> L-Aspartate 4-semialdehyde. Reaction R02291 (asd), as in step 2 of module M00527.
3. L-Aspartate 4-semialdehyde <=> (2S,4S)-4-Hydroxy-2,3,4,5-tetrahydrodipicolinate. Reaction R10147 (dapA), as in step 3 of module M00527.
4. (2S,4S)-4-Hydroxy-2,3,4,5-tetrahydrodipicolinate <=> 2,3,4,5-Tetrahydrodipicolinate. Reaction R04198 (dapB), as in step 4 of module M00527. Alternatively: Reaction R04199 (dapB), as in step 4 of module M00527.
5. 2,3,4,5-Tetrahydrodipicolinate <=> N-Succinyl-2-L-amino-6-oxoheptanedioate. Reaction R04365.
6. N-Succinyl-2-L-amino-6-oxoheptanedioate <=> N-Succinyl-LL-2,6-diaminoheptanedioate. N-Succinyl-LL-2,6-diaminoheptanedioate + 2-Oxoglutarate <=> N-Succinyl-2-L-amino-6-oxoheptanedioate + L-Glutamate (R04475, EC 2.6.1.17). Catalysed by acetylornithine/N-succinyldiaminopimelate aminotransferase: argD.
7. N-Succinyl-LL-2,6-diaminoheptanedioate <=> LL-2,6-Diaminoheptanedioate. N-Succinyl-LL-2,6-diaminoheptanedioate + H2O <=> Succinate + LL-2,6-Diaminoheptanedioate (R02734, EC 3.5.1.18). Catalysed by succinyl-diaminopimelate desuccinylase: DESAM_22010.
8. LL-2,6-Diaminoheptanedioate <=> meso-2,6-Diaminoheptanedioate. Reaction R02735 (dapF), as in step 6 of module M00527.
9. meso-2,6-Diaminoheptanedioate <=> L-Lysine. Reaction R00451 (DESAM_20002, lysA), as in step 7 of module M00527.

Pimeloyl-ACP biosynthesis, BioC-BioH pathway, malonyl-ACP => pimeloyl-ACP (module M00572, partly present):
1. Malonyl-[acyl-carrier protein] <=> Malonyl-[acp] methyl ester. S-Adenosyl-L-methionine + Malonyl-[acyl-carrier protein] <=> S-Adenosyl-L-homocysteine + Malonyl-[acp] methyl ester (R09543, EC 2.1.1.197). Catalysed by malonyl-CoA O-methyltransferase: DESAM_22826.
2. Malonyl-[acp] methyl ester <=> 3-Ketoglutaryl-[acp] methyl ester. Malonyl-[acp] methyl ester + Malonyl-[acyl-carrier protein] <=> 3-Ketoglutaryl-[acp] methyl ester + CO2 + Acyl-carrier protein (R10115, EC 2.3.1.179, 2.3.1.41). Catalysed by 3-oxoacyl-[acyl-carrier-protein] synthase I: fabB; 3-oxoacyl-[acyl-carrier-protein] synthase II: fabF, DESAM_21137, FabF.
3. 3-Ketoglutaryl-[acp] methyl ester <=> 3-Hydroxyglutaryl-[acp] methyl ester. 3-Ketoglutaryl-[acp] methyl ester + NADPH + H+ <=> 3-Hydroxyglutaryl-[acp] methyl ester + NADP+ (R10116, EC 1.1.1.100). Catalysed by 3-oxoacyl-[acyl-carrier protein] reductase: fabG, DESAM_22147.
4. 3-Hydroxyglutaryl-[acp] methyl ester <=> Enoylglutaryl-[acp] methyl ester. 3-Hydroxyglutaryl-[acp] methyl ester <=> Enoylglutaryl-[acp] methyl ester + H2O (R10117, EC 4.2.1.59). Catalysed by 3-hydroxyacyl-[acyl-carrier-protein] dehydratase: fabZ, DESAM_21144.
5. Enoylglutaryl-[acp] methyl ester <=> Glutaryl-[acp] methyl ester. Enoylglutaryl-[acp] methyl ester + NADPH + H+ <=> Glutaryl-[acp] methyl ester + NADP+ (R10118, EC 1.3.1.10). Catalysed by enoyl-[acyl-carrier protein] reductase I: fabI.
6. Glutaryl-[acp] methyl ester <=> 3-Ketopimeloyl-[acp] methyl ester. Glutaryl-[acp] methyl ester + Malonyl-[acyl-carrier protein] <=> 3-Ketopimeloyl-[acp] methyl ester + CO2 + Acyl-carrier protein (R10119, EC 2.3.1.179, 2.3.1.41). Catalysed by 3-oxoacyl-[acyl-carrier-protein] synthase I: fabB; 3-oxoacyl-[acyl-carrier-protein] synthase II: fabF, DESAM_21137, FabF.
7. 3-Ketopimeloyl-[acp] methyl ester <=> 3-Hydroxypimeloyl-[acp] methyl ester. 3-Ketopimeloyl-[acp] methyl ester + NADPH + H+ <=> 3-Hydroxypimeloyl-[acp] methyl ester + NADP+ (R10120, EC 1.1.1.100). Catalysed by 3-oxoacyl-[acyl-carrier protein] reductase: fabG, DESAM_22147.
8. 3-Hydroxypimeloyl-[acp] methyl ester <=> Enoylpimeloyl-[acp] methyl ester. 3-Hydroxypimeloyl-[acp] methyl ester <=> Enoylpimeloyl-[acp] methyl ester + H2O (R10121, EC 4.2.1.59). Catalysed by 3-hydroxyacyl-[acyl-carrier-protein] dehydratase: fabZ, DESAM_21144.
9. Enoylpimeloyl-[acp] methyl ester <=> Pimeloyl-[acyl-carrier protein] methyl ester. Enoylpimeloyl-[acp] methyl ester + NADPH + H+ <=> Pimeloyl-[acyl-carrier protein] methyl ester + NADP+ (R10122, EC 1.3.1.10). Catalysed by enoyl-[acyl-carrier protein] reductase I: fabI.
10. Pimeloyl-[acyl-carrier protein] methyl ester <=> Pimeloyl-[acyl-carrier protein]. Reaction R09725.

Riboflavin biosynthesis, plants and bacteria, GTP => riboflavin/FMN/FAD (module M00125, partly present):
1. GTP <=> 2,5-Diamino-6-(5-phospho-D-ribosylamino)pyrimidin-4(3H)-one. GTP + 4 H2O <=> Formate + 2,5-Diamino-6-(5-phospho-D-ribosylamino)pyrimidin-4(3H)-one + 2 Orthophosphate (R00425, EC 3.5.4.25). Catalysed by 3,4-dihydroxy 2-butanone 4-phosphate synthase / GTP cyclohydrolase II: ribAB (DESAM_20250).
2. 2,5-Diamino-6-(5-phospho-D-ribosylamino)pyrimidin-4(3H)-one <=> 5-Amino-6-(5'-phosphoribosylamino)uracil. 2,5-Diamino-6-(5-phospho-D-ribosylamino)pyrimidin-4(3H)-one + H2O <=> 5-Amino-6-(5'-phosphoribosylamino)uracil + Ammonia (R03459, EC 3.5.4.26). Catalysed by diaminohydroxyphosphoribosylaminopyrimidine deaminase / 5-amino-6-(5-phosphoribosylamino)uracil reductase: DESAM_20247.
3. 5-Amino-6-(5'-phosphoribosylamino)uracil <=> 5-Amino-6-(5'-phospho-D-ribitylamino)uracil. 5-Amino-6-(5'-phospho-D-ribitylamino)uracil + NADP+ <=> 5-Amino-6-(5'-phosphoribosylamino)uracil + NADPH + H+ (R03458, EC 1.1.1.193). Catalysed by diaminohydroxyphosphoribosylaminopyrimidine deaminase / 5-amino-6-(5-phosphoribosylamino)uracil reductase: DESAM_20247.
4. 5-Amino-6-(5'-phospho-D-ribitylamino)uracil <=> 5-Amino-6-(1-D-ribitylamino)uracil. Reaction R07280.
5. New starting compound: D-Ribulose 5-phosphate <=> L-3,4-Dihydroxybutan-2-one 4-phosphate. D-Ribulose 5-phosphate <=> L-3,4-Dihydroxybutan-2-one 4-phosphate + Formate (R07281, EC 4.1.99.12). Catalysed by 3,4-dihydroxy 2-butanone 4-phosphate synthase: ribB (DESAM_22405); 3,4-dihydroxy 2-butanone 4-phosphate synthase / GTP cyclohydrolase II: ribAB.
6. 5-Amino-6-(1-D-ribitylamino)uracil + L-3,4-Dihydroxybutan-2-one 4-phosphate <=> 6,7-Dimethyl-8-(D-ribityl)lumazine. 5-Amino-6-(1-D-ribitylamino)uracil + L-3,4-Dihydroxybutan-2-one 4-phosphate <=> 6,7-Dimethyl-8-(D-ribityl)lumazine + 2 H2O + Orthophosphate (R04457, EC 2.5.1.78). Catalysed by 6,7-dimethyl-8-ribityllumazine synthase: ribH (DESAM_20251).
7. 6,7-Dimethyl-8-(D-ribityl)lumazine <=> Riboflavin. 2 6,7-Dimethyl-8-(D-ribityl)lumazine <=> Riboflavin + 5-Amino-6-(1-D-ribitylamino)uracil (R00066, EC 2.5.1.9). Catalysed by riboflavin synthase: ribE (DESAM_20248).
8. Riboflavin <=> FMN. ATP + Riboflavin <=> ADP + FMN (R00549, EC 2.7.1.26). Catalysed by riboflavin kinase / FMN adenylyltransferase: DESAM_23140.
9. FMN <=> FAD. ATP + FMN <=> Diphosphate + FAD (R00161, EC 2.7.7.2). Catalysed by riboflavin kinase / FMN adenylyltransferase: DESAM_23140.

Histidine biosynthesis, PRPP => histidine (module M00026, partly present):
1. 5-Phospho-alpha-D-ribose 1-diphosphate <=> 1-(5-Phospho-D-ribosyl)-ATP. 1-(5-Phospho-D-ribosyl)-ATP + Diphosphate <=> ATP + 5-Phospho-alpha-D-ribose 1-diphosphate (R01071, EC 2.4.2.17). Catalysed by ATP phosphoribosyltransferase: hisG (DESAM_20771).
2. 1-(5-Phospho-D-ribosyl)-ATP <=> Phosphoribosyl-AMP. Reaction R04035.
3. Phosphoribosyl-AMP <=> 5-(5-Phospho-D-ribosylaminoformimino)-1-(5-phosphoribosyl)-imidazole-4-carboxamide. Phosphoribosyl-AMP + H2O <=> 5-(5-Phospho-D-ribosylaminoformimino)-1-(5-phosphoribosyl)-imidazole-4-carboxamide (R04037, EC 3.5.4.19). Catalysed by phosphoribosyl-AMP cyclohydrolase: hisI (DESAM_20770).
4. 5-(5-Phospho-D-ribosylaminoformimino)-1-(5-phosphoribosyl)-imidazole-4-carboxamide <=> N-(5'-Phospho-D-1'-ribulosylformimino)-5-amino-1-(5''-phospho-D-ribosyl)-4-imidazolecarboxamide (R04640, EC 5.3.1.16). Catalysed by phosphoribosylformimino-5-aminoimidazole carboxamide ribotide isomerase: hisA (DESAM_10120).
5. N-(5'-Phospho-D-1'-ribulosylformimino)-5-amino-1-(5''-phospho-D-ribosyl)-4-imidazolecarboxamide <=> D-erythro-1-(Imidazol-4-yl)glycerol 3-phosphate. N-(5'-Phospho-D-1'-ribulosylformimino)-5-amino-1-(5''-phospho-D-ribosyl)-4-imidazolecarboxamide + L-Glutamine <=> D-erythro-1-(Imidazol-4-yl)glycerol 3-phosphate + 1-(5'-Phosphoribosyl)-5-amino-4-imidazolecarboxamide + L-Glutamate (R04558, EC 4.3.2.10). Catalysed by imidazole glycerol-phosphate synthase subunit HisF: hisF (DESAM_22639); imidazole glycerol-phosphate synthase subunit HisH: hisH (DESAM_22638).
6. D-erythro-1-(Imidazol-4-yl)glycerol 3-phosphate <=> 3-(Imidazol-4-yl)-2-oxopropyl phosphate. D-erythro-1-(Imidazol-4-yl)glycerol 3-phosphate <=> 3-(Imidazol-4-yl)-2-oxopropyl phosphate + H2O (R03457, EC 4.2.1.19). Catalysed by imidazoleglycerol-phosphate dehydratase: hisB (DESAM_10118).
7. 3-(Imidazol-4-yl)-2-oxopropyl phosphate <=> L-Histidinol phosphate. L-Histidinol phosphate + 2-Oxoglutarate <=> 3-(Imidazol-4-yl)-2-oxopropyl phosphate + L-Glutamate (R03243, EC 2.6.1.9). Catalysed by histidinol-phosphate aminotransferase: hisC (DESAM_20554), DESAM_23147.
8. L-Histidinol phosphate <=> L-Histidinol. Reaction R03013.
9. L-Histidinol <=> L-Histidinal. L-Histidinol + NAD+ <=> L-Histidinal + NADH + H+ (R03012, EC 1.1.1.23). Catalysed by histidinol dehydrogenase: hisD (DESAM_22230).
10. L-Histidinal <=> L-Histidine. L-Histidinal + H2O + NAD+ <=> L-Histidine + NADH + H+ (R01163, EC 1.1.1.23). Catalysed by histidinol dehydrogenase: hisD.

Deoxyribonucleotide biosynthesis, ADP/GDP/CDP/UDP => dATP/dGTP/dCTP/dUTP (module M00053, partly present):
1. ADP <=> dADP. dADP + Thioredoxin disulfide + H2O <=> Thioredoxin + ADP (R02017, EC 1.17.4.1). Catalysed by ribonucleoside-diphosphate reductase alpha chain: DESAM_21378.
2. dADP <=> dATP. ATP + dADP <=> ADP + dATP (R01137, EC 2.7.4.6). Catalysed by nucleoside-diphosphate kinase: ndk.
3. New starting compound: GDP <=> dGDP. dGDP + Thioredoxin disulfide + H2O <=> GDP + Thioredoxin (R02019, EC 1.17.4.1). Catalysed by ribonucleoside-diphosphate reductase alpha chain: DESAM_21378.
4. dGDP <=> dGTP. ATP + dGDP <=> ADP + dGTP (R01857, EC 2.7.4.6). Catalysed by nucleoside-diphosphate kinase: ndk.
5. New starting compound: CDP <=> dCDP. dCDP + Thioredoxin disulfide + H2O <=> Thioredoxin + CDP (R02024, EC 1.17.4.1). Catalysed by ribonucleoside-diphosphate reductase alpha chain: DESAM_21378.
6. dCDP <=> dCTP. ATP + dCDP <=> ADP + dCTP (R02326, EC 2.7.4.6). Catalysed by nucleoside-diphosphate kinase: ndk.
7. New starting compound: UDP <=> dUDP. dUDP + Thioredoxin disulfide + H2O <=> Thioredoxin + UDP (R02018, EC 1.17.4.1). Catalysed by ribonucleoside-diphosphate reductase alpha chain: DESAM_21378.
8. dUDP <=> dUTP. ATP + dUDP <=> ADP + dUTP (R02331, EC 2.7.4.6). Catalysed by nucleoside-diphosphate kinase: ndk.

KDO2-lipid A biosynthesis, Raetz pathway, LpxL-LpxM type (module M00060, partly present):
1. UDP-N-acetyl-alpha-D-glucosamine <=> UDP-3-O-(3-hydroxytetradecanoyl)-N-acetylglucosamine. (3R)-3-Hydroxytetradecanoyl-[acyl-carrier protein] + UDP-N-acetyl-alpha-D-glucosamine <=> Acyl-carrier protein + UDP-3-O-(3-hydroxytetradecanoyl)-N-acetylglucosamine (R04567, EC 2.3.1.129). Catalysed by UDP-N-acetylglucosamine acyltransferase: lpxA (DESAM_10061).
2. UDP-3-O-(3-hydroxytetradecanoyl)-N-acetylglucosamine <=> UDP-3-O-(3-hydroxytetradecanoyl)-D-glucosamine. UDP-3-O-(3-hydroxytetradecanoyl)-N-acetylglucosamine + H2O <=> UDP-3-O-(3-hydroxytetradecanoyl)-D-glucosamine + Acetate (R04587, EC 3.5.1.108). Catalysed by UDP-3-O-[3-hydroxymyristoyl] N-acetylglucosamine deacetylase: lpxC (DESAM_22699).
3. UDP-3-O-(3-hydroxytetradecanoyl)-D-glucosamine <=> UDP-2,3-bis(3-hydroxytetradecanoyl)glucosamine. UDP-3-O-(3-hydroxytetradecanoyl)-D-glucosamine + (3R)-3-Hydroxytetradecanoyl-[acyl-carrier protein] <=> UDP-2,3-bis(3-hydroxytetradecanoyl)glucosamine + Acyl-carrier protein (R04550, EC 2.3.1.191). Catalysed by UDP-3-O-[3-hydroxymyristoyl] glucosamine N-acyltransferase: lpxD (DESAM_10059).
4. UDP-2,3-bis(3-hydroxytetradecanoyl)glucosamine <=> Lipid X. UDP-2,3-bis(3-hydroxytetradecanoyl)glucosamine + H2O <=> UMP + Lipid X (R04549, EC 3.6.1.54). Catalysed by UDP-2,3-diacylglucosamine hydrolase: DESAM_10062.
5. UDP-2,3-bis(3-hydroxytetradecanoyl)glucosamine + Lipid X <=> Lipid A disaccharide. UDP-2,3-bis(3-hydroxytetradecanoyl)glucosamine + Lipid X <=> UDP + Lipid A disaccharide (R04606, EC 2.4.1.182). Catalysed by lipid-A-disaccharide synthase: lpxB (DESAM_21663).
6. Lipid A disaccharide <=> 2,3,2'3'-Tetrakis(3-hydroxytetradecanoyl)-D-glucosaminyl-1,6-beta-D-glucosamine 1,4'-bisphosphate. ATP + Lipid A disaccharide <=> ADP + 2,3,2'3'-Tetrakis(3-hydroxytetradecanoyl)-D-glucosaminyl-1,6-beta-D-glucosamine 1,4'-bisphosphate (R04657, EC 2.7.1.130). Catalysed by tetraacyldisaccharide 4'-kinase: lpxK (DESAM_21499).
7. 2,3,2'3'-Tetrakis(3-hydroxytetradecanoyl)-D-glucosaminyl-1,6-beta-D-glucosamine 1,4'-bisphosphate <=> 3-Deoxy-D-manno-octulosonyl-lipid IV(A). 2,3,2'3'-Tetrakis(3-hydroxytetradecanoyl)-D-glucosaminyl-1,6-beta-D-glucosamine 1,4'-bisphosphate + CMP-3-deoxy-D-manno-octulosonate <=> 3-Deoxy-D-manno-octulosonyl-lipid IV(A) + CMP (R04658, EC 2.4.99.12). Catalysed by 3-deoxy-D-manno-octulosonic-acid transferase: DESAM_21657.
8. 3-Deoxy-D-manno-octulosonyl-lipid IV(A) <=> KDO2-lipid IVA. 3-Deoxy-D-manno-octulosonyl-lipid IV(A) + CMP-3-deoxy-D-manno-octulosonate <=> KDO2-lipid IVA + CMP (R05074, EC 2.4.99.13). Catalysed by 3-deoxy-D-manno-octulosonic-acid transferase: DESAM_21657.
9. KDO2-lipid IVA <=> Lauroyl-KDO2-lipid IV(A). Reaction R05146.
10. Lauroyl-KDO2-lipid IV(A) <=> KDO2-lipid A. Reaction R05075.

Methionine biosynthesis, aspartate => homoserine => methionine (module M00017, partly present):
1. L-Aspartate <=> 4-Phospho-L-aspartate. Reaction R00480 (lysC), as in step 1 of module M00527.
2. 4-Phospho-L-aspartate <=> L-Aspartate 4-semialdehyde. Reaction R02291 (asd), as in step 2 of module M00527.
3. L-Aspartate 4-semialdehyde <=> L-Homoserine. Reaction R01773 (DESAM_22580), as in step 3 of module M00018. Alternatively: Reaction R01775 (DESAM_22580), as in step 3 of module M00018.
4. L-Homoserine <=> O-Succinyl-L-homoserine. Reaction R01777.
5. O-Succinyl-L-homoserine <=> L-Cystathionine. Reaction R03260.
6. From the product of step 3: L-Homoserine <=> O-Phospho-L-homoserine. Reaction R01771 (DESAM_20477), as in step 4 of module M00018.
7. O-Phospho-L-homoserine <=> L-Cystathionine. Reaction R13363.
8. L-Cystathionine <=> L-Homocysteine. L-Cystathionine + H2O <=> L-Homocysteine + Ammonia + Pyruvate (R01286, EC 4.4.1.13). Catalysed by cysteine-S-conjugate beta-lyase: metC (DESAM_20094).
9. L-Homocysteine <=> L-Methionine. 5-Methyltetrahydrofolate + L-Homocysteine <=> Tetrahydrofolate + L-Methionine (R00946, EC 2.1.1.13). Catalysed by 5-methyltetrahydrofolate--homocysteine methyltransferase: DESAM_20894. Alternatively: 5-Methyltetrahydropteroyltri-L-glutamate + L-Homocysteine <=> Tetrahydropteroyltri-L-glutamate + L-Methionine (R04405, EC 2.1.1.14). Catalysed by 5-methyltetrahydropteroyltriglutamate--homocysteine methyltransferase: metE (DESAM_20090).

Cobalamin biosynthesis, cobyrinate a,c-diamide => cobalamin (module M00122, partly present):
1. Cob(II)yrinate a,c diamide <=> Adenosyl cobyrinate a,c diamide. Reaction R12184.
2. Adenosyl cobyrinate a,c diamide <=> Adenosyl cobyrinate hexaamide. Adenosyl cobyrinate a,c diamide + 4 L-Glutamine + 4 ATP + 4 H2O <=> Adenosyl cobyrinate hexaamide + 4 L-Glutamate + 4 Orthophosphate + 4 ADP (R05225, EC 6.3.5.10). Catalysed by adenosylcobyric acid synthase: cobDQ (DESAM_21023).
3. Adenosyl cobyrinate hexaamide <=> Adenosyl cobinamide. ATP + Adenosyl cobyrinate hexaamide + (R)-1-Aminopropan-2-ol <=> ADP + Orthophosphate + Adenosyl cobinamide (R07302, EC 6.3.1.10). Catalysed by adenosylcobinamide-phosphate synthase: cobD (DESAM_22027).
4. Adenosyl cobinamide <=> Adenosyl cobinamide phosphate. Adenosyl cobinamide + ATP <=> Adenosyl cobinamide phosphate + ADP (R05221, EC 2.7.1.156). Catalysed by adenosylcobinamide kinase / adenosylcobinamide-phosphate guanylyltransferase: DESAM_23169. Alternatively: Adenosyl cobinamide + GTP <=> Adenosyl cobinamide phosphate + GDP (R06558, EC 2.7.1.156). Catalysed by adenosylcobinamide kinase / adenosylcobinamide-phosphate guanylyltransferase: DESAM_23169.
- Alternative to steps 3-4: Adenosyl cobyrinate hexaamide <=> Adenosyl cobinamide phosphate. Adenosyl cobyrinate hexaamide + D-1-Aminopropan-2-ol O-phosphate + ATP <=> Adenosyl cobinamide phosphate + ADP + Orthophosphate (R06529, EC 6.3.1.10). Catalysed by adenosylcobinamide-phosphate synthase: cobD.
5. Adenosyl cobinamide phosphate <=> Adenosine-GDP-cobinamide. Adenosyl cobinamide phosphate + GTP <=> Adenosine-GDP-cobinamide + Diphosphate (R05222, EC 2.7.7.62). Catalysed by adenosylcobinamide kinase / adenosylcobinamide-phosphate guanylyltransferase: DESAM_23169.
6. New starting compound: Dimethylbenzimidazole <=> N1-(5-Phospho-alpha-D-ribosyl)-5,6-dimethylbenzimidazole. Nicotinate D-ribonucleotide + Dimethylbenzimidazole <=> Nicotinate + N1-(5-Phospho-alpha-D-ribosyl)-5,6-dimethylbenzimidazole + H+ (R04148, EC 2.4.2.21). Catalysed by nicotinate-nucleotide--dimethylbenzimidazole phosphoribosyltransferase: cobT (DESAM_20265).
7. N1-(5-Phospho-alpha-D-ribosyl)-5,6-dimethylbenzimidazole <=> alpha-Ribazole. Reaction R04594.
8. Adenosine-GDP-cobinamide + alpha-Ribazole <=> Cobamide coenzyme. Cobamide coenzyme + GMP <=> Adenosine-GDP-cobinamide + alpha-Ribazole (R05223, EC 2.7.8.26). Catalysed by adenosylcobinamide-GDP ribazoletransferase: cobS (DESAM_20860).

Thiamine biosynthesis, prokaryotes, AIR (+ DXP/tyrosine) => TMP/TPP (module M00127, partly present):
1. Sulfur-carrier protein <=> Adenylyl-[sulfur-carrier protein]. Sulfur-carrier protein + ATP <=> Adenylyl-[sulfur-carrier protein] + Diphosphate (R07459, EC 2.7.7.73). Catalysed by sulfur carrier protein ThiS adenylyltransferase: DESAM_21862.
2. Adenylyl-[sulfur-carrier protein] <=> Thiocarboxy-[sulfur-carrier protein]. Reaction R07461.
3. New starting compound: L-Tyrosine <=> Iminoglycine. L-Tyrosine + S-Adenosyl-L-methionine + Reduced acceptor <=> Iminoglycine + 4-Cresol + 5'-Deoxyadenosine + L-Methionine + Acceptor (R10246, EC 4.1.99.19). Catalysed by 2-iminoacetate synthase: DESAM_21863, DESAM_22766.
4. 1-Deoxy-D-xylulose 5-phosphate + Iminoglycine + Thiocarboxy-[sulfur-carrier protein] <=> 2-[(2R,5Z)-2-Carboxy-4-methylthiazol-5(2H)-ylidene]ethyl phosphate. 1-Deoxy-D-xylulose 5-phosphate + Iminoglycine + Thiocarboxy-[sulfur-carrier protein] <=> 2-[(2R,5Z)-2-Carboxy-4-methylthiazol-5(2H)-ylidene]ethyl phosphate + Sulfur-carrier protein + 2 H2O (R10247, EC 2.8.1.10). Catalysed by thiazole synthase: thiG (DESAM_21864).
5. 2-[(2R,5Z)-2-Carboxy-4-methylthiazol-5(2H)-ylidene]ethyl phosphate <=> 2-(2-Carboxy-4-methylthiazol-5-yl)ethyl phosphate. Reaction R09977.
6. New starting compound: Aminoimidazole ribotide <=> 4-Amino-2-methyl-5-(phosphooxymethyl)pyrimidine. Aminoimidazole ribotide + S-Adenosyl-L-methionine <=> 4-Amino-2-methyl-5-(phosphooxymethyl)pyrimidine + 5'-Deoxyadenosine + L-Methionine + Formate + CO (R03472, EC 4.1.99.17). Catalysed by phosphomethylpyrimidine synthase: thiC (DESAM_22842).
7. 4-Amino-2-methyl-5-(phosphooxymethyl)pyrimidine <=> 4-Amino-5-hydroxymethyl-2-methylpyrimidine diphosphate. ATP + 4-Amino-2-methyl-5-(phosphooxymethyl)pyrimidine <=> ADP + 4-Amino-5-hydroxymethyl-2-methylpyrimidine diphosphate (R04509, EC 2.7.4.7). Catalysed by hydroxymethylpyrimidine kinase / phosphomethylpyrimidine kinase / thiamine-phosphate diphosphorylase: DESAM_22422.
8. 4-Amino-5-hydroxymethyl-2-methylpyrimidine diphosphate + 2-(2-Carboxy-4-methylthiazol-5-yl)ethyl phosphate <=> Thiamin monophosphate. 4-Amino-5-hydroxymethyl-2-methylpyrimidine diphosphate + 2-(2-Carboxy-4-methylthiazol-5-yl)ethyl phosphate <=> Thiamin monophosphate + Diphosphate + CO2 (R10712, EC 2.5.1.3). Catalysed by thiamine-phosphate pyrophosphorylase: thiE (DESAM_21861); hydroxymethylpyrimidine kinase / phosphomethylpyrimidine kinase / thiamine-phosphate diphosphorylase: DESAM_22422.
9. Thiamin monophosphate <=> Thiamin diphosphate. ATP + Thiamin monophosphate <=> ADP + Thiamin diphosphate (R00617, EC 2.7.4.16). Catalysed by thiamine-monophosphate kinase: DESAM_22532.

Siroheme biosynthesis, glutamyl-tRNA => siroheme (module M00846, partly present):
1. L-Glutamyl-tRNA(Glu) <=> (S)-4-Amino-5-oxopentanoate. L-Glutamyl-tRNA(Glu) + NADPH + H+ <=> (S)-4-Amino-5-oxopentanoate + tRNA(Glu) + NADP+ (R04109, EC 1.2.1.70). Catalysed by glutamyl-tRNA reductase: hemA (DESAM_22286).
2. (S)-4-Amino-5-oxopentanoate <=> 5-Aminolevulinate. 5-Aminolevulinate <=> (S)-4-Amino-5-oxopentanoate (R02272, EC 5.4.3.8). Catalysed by glutamate-1-semialdehyde 2,1-aminomutase: hemL (DESAM_20147).
3. 5-Aminolevulinate <=> Porphobilinogen. 2 5-Aminolevulinate <=> Porphobilinogen + 2 H2O (R00036, EC 4.2.1.24). Catalysed by porphobilinogen synthase: hemB (DESAM_22933).
4. Porphobilinogen <=> Hydroxymethylbilane. 4 Porphobilinogen + H2O <=> Hydroxymethylbilane + 4 Ammonia (R00084, EC 2.5.1.61). Catalysed by hydroxymethylbilane synthase: hemC (DESAM_20261).
5. Hydroxymethylbilane <=> Uroporphyrinogen III. Hydroxymethylbilane <=> Uroporphyrinogen III + H2O (R03165, EC 4.2.1.75). Catalysed by uroporphyrinogen III methyltransferase / synthase: DESAM_20479.
6. Uroporphyrinogen III <=> Precorrin 2. Reaction R03194 (DESAM_20479), as in step 1 of module M00924.
7. Precorrin 2 <=> Sirohydrochlorin. Reaction R03947 (DESAM_22288), as in step 2 of module M00924.
8. Sirohydrochlorin <=> Siroheme. Reaction R02864.

Cobalamin biosynthesis, aerobic, uroporphyrinogen III => precorrin 2 => cobyrinate a,c-diamide (module M00925, partly present):
1. Uroporphyrinogen III <=> Precorrin 2. Reaction R03194 (DESAM_20479), as in step 1 of module M00924.
2. Precorrin 2 <=> Precorrin 3A. S-Adenosyl-L-methionine + Precorrin 2 <=> S-Adenosyl-L-homocysteine + Precorrin 3A + H+ (R03948, EC 2.1.1.130). Catalysed by precorrin-2/cobalt-factor-2 C20-methyltransferase: DESAM_21932.
3. Precorrin 3A <=> Precorrin 3B. Reaction R05217.
4. Precorrin 3B <=> Precorrin 4. S-Adenosyl-L-methionine + Precorrin 3B <=> S-Adenosyl-L-homocysteine + Precorrin 4 (R05180, EC 2.1.1.131). Catalysed by precorrin-3B C17-methyltransferase / cobalt-factor III methyltransferase: cbiH.
5. Precorrin 4 <=> Precorrin 5. S-Adenosyl-L-methionine + Precorrin 4 <=> S-Adenosyl-L-homocysteine + Precorrin 5 (R05181, EC 2.1.1.133). Catalysed by precorrin-4/cobalt-precorrin-4 C11-methyltransferase: cbiF.
6. Precorrin 5 <=> Precorrin 6X. Reaction R05219.
7. Precorrin 6X <=> Precorrin 6Y. Reaction R05150.
8. Precorrin 6Y <=> Precorrin 8X. 2 S-Adenosyl-L-methionine + Precorrin 6Y <=> 2 S-Adenosyl-L-homocysteine + Precorrin 8X + CO2 (R05149, EC 2.1.1.132). Catalysed by precorrin-6B C5,15-methyltransferase / cobalt-precorrin-6B C5,C15-methyltransferase: DESAM_20469.
9. Precorrin 8X <=> Hydrogenobyrinate (R05177, EC 5.4.99.61). Catalysed by precorrin-8X/cobalt-precorrin-8 methylmutase: cbiC.
10. Hydrogenobyrinate <=> Hydrogenobyrinate a,c diamide. Hydrogenobyrinate + 2 L-Glutamine + 2 ATP + 2 H2O <=> Hydrogenobyrinate a,c diamide + 2 Orthophosphate + 2 L-Glutamate + 2 ADP (R05224, EC 6.3.5.9). Catalysed by cobyrinic acid a,c-diamide synthase: DESAM_20114, cobB.
11. Hydrogenobyrinate a,c diamide <=> Cob(II)yrinate a,c diamide. Reaction R05227.

De novo pyrimidine biosynthesis, glutamine (+ PRPP) => UMP (module M00051, partly present):
1. L-Glutamine <=> Carbamoyl phosphate. 2 ATP + L-Glutamine + HCO3- + H2O <=> 2 ADP + Orthophosphate + L-Glutamate + Carbamoyl phosphate (R00575, EC 6.3.5.5). Catalysed by carbamoyl-phosphate synthase large subunit: pyrAB (DESAM_22471); carbamoyl-phosphate synthase small subunit: carA (DESAM_21655).
2. Carbamoyl phosphate <=> N-Carbamoyl-L-aspartate. Carbamoyl phosphate + L-Aspartate <=> Orthophosphate + N-Carbamoyl-L-aspartate (R01397, EC 2.1.3.2). Catalysed by aspartate carbamoyltransferase catalytic subunit: pyrB (DESAM_20710).
3. N-Carbamoyl-L-aspartate <=> (S)-Dihydroorotate. (S)-Dihydroorotate + H2O <=> N-Carbamoyl-L-aspartate (R01993, EC 3.5.2.3). Catalysed by dihydroorotase: pyrC (DESAM_20711), pyrC (DESAM_22081).
4. (S)-Dihydroorotate <=> Orotate. (S)-Dihydroorotate + NAD+ <=> Orotate + H+ + NADH (R01869, EC 1.3.1.14). Catalysed by dihydroorotate dehydrogenase (NAD+) catalytic subunit: pyrD (DESAM_22089).
5. Orotate + 5-Phospho-alpha-D-ribose 1-diphosphate <=> Orotidine 5'-phosphate. Orotidine 5'-phosphate + Diphosphate <=> Orotate + 5-Phospho-alpha-D-ribose 1-diphosphate (R01870, EC 2.4.2.10). Catalysed by orotate phosphoribosyltransferase: pyrE (DESAM_22080).
6. Orotidine 5'-phosphate <=> UMP. Orotidine 5'-phosphate <=> UMP + CO2 (R00965, EC 4.1.1.23). Catalysed by orotidine-5'-phosphate decarboxylase: pyrF (DESAM_21631).

Pyrimidine deoxyribonucleotide biosynthesis, UDP => dTTP (module M00938, partly present):
1. UDP <=> dUDP. Reaction R02018 (DESAM_21378), as in step 7 of module M00053.
2. dUDP <=> dUTP. Reaction R02331 (ndk), as in step 8 of module M00053.
3. dUTP <=> dUMP. dUTP + H2O <=> dUMP + Diphosphate (R02100, EC 3.6.1.23). Catalysed by dUTP diphosphatase: dut (DESAM_22042).
4. dUMP <=> dTMP. 5,10-Methylenetetrahydrofolate + dUMP + NADPH + H+ <=> Tetrahydrofolate + dTMP + NADP+ (R06613, EC 2.1.1.148). Catalysed by thymidylate synthase (FAD): thyX (DESAM_21281).
5. dTMP <=> dTDP. ATP + dTMP <=> ADP + dTDP (R02094, EC 2.7.4.9). Catalysed by dTMP kinase: tmk (DESAM_22356).
6. dTDP <=> dTTP. ATP + dTDP <=> ADP + dTTP (R02093, EC 2.7.4.6). Catalysed by nucleoside-diphosphate kinase: ndk.

PreQ1 biosynthesis, GTP => 7-Aminomethyl-7-deazaguanine (module M00988, partly present):
1. GTP <=> Formamidopyrimidine nucleoside triphosphate. Reaction R00428 (folE), as in step 1 of module M00126.
2. Formamidopyrimidine nucleoside triphosphate <=> 2,5-Diaminopyrimidine nucleoside triphosphate. Reaction R05046 (folE), as in step 2 of module M00126.
3. 2,5-Diaminopyrimidine nucleoside triphosphate <=> 2,5-Diamino-6-(5'-triphosphoryl-3',4'-trihydroxy-2'-oxopentyl)-amino-4-oxopyrimidine. Reaction R05048 (folE), as in step 3 of module M00126.
4. 2,5-Diamino-6-(5'-triphosphoryl-3',4'-trihydroxy-2'-oxopentyl)-amino-4-oxopyrimidine <=> 7,8-Dihydroneopterin 3'-triphosphate. Reaction R04639 (folE), as in step 4 of module M00126.
5. 7,8-Dihydroneopterin 3'-triphosphate <=> 6-Carboxy-5,6,7,8-tetrahydropterin. 7,8-Dihydroneopterin 3'-triphosphate + H2O <=> 6-Carboxy-5,6,7,8-tetrahydropterin + Acetaldehyde + Triphosphate (R09959, EC 4.1.2.50). Catalysed by 6-pyruvoyltetrahydropterin/6-carboxytetrahydropterin synthase: DESAM_20363.
6. 6-Carboxy-5,6,7,8-tetrahydropterin <=> 7-Carboxy-7-carbaguanine. Reaction R10002.
7. 7-Carboxy-7-carbaguanine <=> 7-Cyano-7-carbaguanine. Reaction R09978.
8. 7-Cyano-7-carbaguanine <=> 7-Aminomethyl-7-carbaguanine. 7-Aminomethyl-7-carbaguanine + 2 NADP+ <=> 7-Cyano-7-carbaguanine + 2 NADPH + 2 H+ (R07605, EC 1.7.1.13). Catalysed by 7-cyano-7-deazaguanine reductase: queF (DESAM_21186).

Shikimate pathway, phosphoenolpyruvate + erythrose-4P => chorismate (module M00022, partly present):
1. Phosphoenolpyruvate + D-Erythrose 4-phosphate <=> 2-Dehydro-3-deoxy-D-arabino-heptonate 7-phosphate. Reaction R01826.
2. 2-Dehydro-3-deoxy-D-arabino-heptonate 7-phosphate <=> 3-Dehydroquinate. 2-Dehydro-3-deoxy-D-arabino-heptonate 7-phosphate <=> 3-Dehydroquinate + Orthophosphate (R03083, EC 4.2.3.4). Catalysed by 3-dehydroquinate synthase: aroB (DESAM_20095).
3. 3-Dehydroquinate <=> 3-Dehydroshikimate. 3-Dehydroquinate <=> 3-Dehydroshikimate + H2O (R03084, EC 4.2.1.10). Catalysed by 3-dehydroquinate dehydratase II: aroQ (DESAM_22374).
4. 3-Dehydroshikimate <=> Shikimate. Reaction R02413.
5. Shikimate <=> Shikimate 3-phosphate. ATP + Shikimate <=> ADP + Shikimate 3-phosphate (R02412, EC 2.7.1.71). Catalysed by shikimate kinase: aroK (DESAM_10146), aroK (DESAM_20268).
6. Shikimate 3-phosphate <=> 5-O-(1-Carboxyvinyl)-3-phosphoshikimate. Phosphoenolpyruvate + Shikimate 3-phosphate <=> Orthophosphate + 5-O-(1-Carboxyvinyl)-3-phosphoshikimate (R03460, EC 2.5.1.19). Catalysed by 3-phosphoshikimate 1-carboxyvinyltransferase: DESAM_20548, aroA (DESAM_21551).
7. 5-O-(1-Carboxyvinyl)-3-phosphoshikimate <=> Chorismate. 5-O-(1-Carboxyvinyl)-3-phosphoshikimate <=> Chorismate + Orthophosphate (R01714, EC 4.2.3.5). Catalysed by chorismate synthase: aroC (DESAM_10147).
